One subsystem of ModelinRefCondition_pgp180_c (bgoli/cbmpy-dev), a genome-scale metabolic model of an organism or community that the file does not name: 30 reactions.
The model file names no subsystems; reactions are grouped by the subsystem or pathway that their identifiers have in BiGG, VMH, KEGG or MetaCyc, so a group may be only a fragment of its pathway.

1. stearoyl-CoA desaturase (delta-9 desaturase)
   2 H+ + O2 + Octadecanoyl-ACP (n-C18_0ACP) + 2 Reduced ferredoxin => 2 H2O + cis-octadec-9-enoyl-[acyl-carrier protein] (n-C18_1) + 2 Oxidized ferredoxin  (cytosol)

2. glycerol-3-phosphate acyltransferase (C18_1)
   cis-octadec-9-enoyl-[acyl-carrier protein] (n-C18_1) + Glycerol 3-phosphate => acyl carrier protein + 1-octadec-9-enoyl-sn-glycerol 3-phosphate  (cytosol)

3. 1-octadec-enoyl-sn-glycerol 3-phosphate O-acyltransferase (n-C18_1)
   1-octadec-9-enoyl-sn-glycerol 3-phosphate + cis-octadec-9-enoyl-[acyl-carrier protein] (n-C18_1) => acyl carrier protein + 1,2-dioctadec-9-enoyl-sn-glycerol 3-phosphate  (cytosol)

4. CDP-diacylglycerol synthetase (n-C18_1)
   H+ + 1,2-dioctadec-9-enoyl-sn-glycerol 3-phosphate + CTP => Diphosphate + CDP-1,2-dioctadec-9-enoylglycerol  (cytosol)

5. Phosphatidylglycerol synthase (n-C18_1)
   CDP-1,2-dioctadec-9-enoylglycerol + Glycerol 3-phosphate => H+ + CMP + Phosphatidylglycerophosphate (dioctadec-9-enoyl, n-C18_1)  (cytosol)

6. phosphatidylglycerol phosphate phosphatase (n-C18_1)
   H2O + Phosphatidylglycerophosphate (dioctadec-9-enoyl, n-C18_1) => Phosphate + Phosphatidylglycerol (dioctadec-9-enoyl, n-C18_1)  (cytosol)

7. stearoyl-CoA desaturase (delta-12 desaturase)
   2 H+ + O2 + cis-octadec-9-enoyl-[acyl-carrier protein] (n-C18_1) + 2 Reduced ferredoxin => 2 H2O + linoleoyl-ACP (n-C18_2ACP) + 2 Oxidized ferredoxin  (cytosol)

8. stearoyl-CoA desaturase (delta-6 desaturase)
   2 H+ + O2 + linoleoyl-ACP (n-C18_2ACP) + 2 Reduced ferredoxin => 2 H2O + G-linolenoilACP + 2 Oxidized ferredoxin  (cytosol)

9. 1-octadec-enoyl-sn-glycerol 3-phosphate O-acyltransferase (n-C18_3)
   1-octadec-6-9-12trienoyl-sn-glycerol 3-phosphate + G-linolenoilACP => acyl carrier protein + 1,2-dioctadec-6-9-12-trienoyl-sn-glycerol 3-phosphate  (cytosol)

10. CDP-diacylglycerol synthetase (n-C18_3)
   H+ + 1,2-dioctadec-6-9-12-trienoyl-sn-glycerol 3-phosphate + CTP => Diphosphate + CDP-1,2-dioctadec-6-9-12-trienoylglycerol  (cytosol)

11. Phosphatidylglycerol synthase (n-C18_3)
   CDP-1,2-dioctadec-6-9-12-trienoylglycerol + Glycerol 3-phosphate => H+ + CMP + Phosphatidylglycerophosphate (dioctadec-6-9-12-trienoyl, n-C18_3)  (cytosol)

12. phosphatidylglycerol phosphate phosphatase (n-C18_3)
   H2O + Phosphatidylglycerophosphate (dioctadec-6-9-12-trienoyl, n-C18_3) => Phosphate + Phosphatidylglycerol (dioctadec-6-9-12-trienoyl, n-C18_3)  (cytosol)

13. glycerol-3-phosphate acyltransferase (C18_4)
   G-linolenoilACP + Glycerol 3-phosphate => acyl carrier protein + 1-octadec-6-9-12trienoyl-sn-glycerol 3-phosphate  (cytosol)

14. 1-octadec-enoyl-sn-glycerol 3-phosphate O-acyltransferase (n-C18_2)
   1-octadec-9-12-dienoyl-sn-glycerol 3-phosphate + linoleoyl-ACP (n-C18_2ACP) => acyl carrier protein + 1,2-dioctadec-9-12-dienoyl-sn-glycerol 3-phosphate  (cytosol)

15. CDP-diacylglycerol synthetase (n-C18_2)
   H+ + 1,2-dioctadec-9-12-dienoyl-sn-glycerol 3-phosphate + CTP => Diphosphate + CDP-1,2-dioctadec-9-12-dienoylglycerol  (cytosol)

16. Phosphatidylglycerol synthase (n-C18_2)
   CDP-1,2-dioctadec-9-12-dienoylglycerol + Glycerol 3-phosphate => H+ + CMP + Phosphatidylglycerophosphate (dioctadec-9-12-dienoyl, n-C18_2)  (cytosol)

17. phosphatidylglycerol phosphate phosphatase (n-C18_2)
   H2O + Phosphatidylglycerophosphate (dioctadec-9-12-dienoyl, n-C18_2) => Phosphate + Phosphatidylglycerol (dioctadec-9-12-dienoyl, n-C18_2)  (cytosol)

18. stearoyl-CoA desaturase (delta-15 desaturase)
   2 H+ + O2 + linoleoyl-ACP (n-C18_2ACP) + 2 Reduced ferredoxin => 2 H2O + 2 Oxidized ferredoxin + A-lineloyl-ACP (n-C18_3ACP)  (cytosol)

19. glycerol-3-phosphate acyltransferase (C18_3)
   A-lineloyl-ACP (n-C18_3ACP) + Glycerol 3-phosphate => acyl carrier protein + 1-octadec-9-12-15-trienoyl-sn-glycerol 3-phosphate  (cytosol)

20. 1-octadec-enoyl-sn-glycerol 3-phosphate O-acyltransferase (n-C18_3)
   A-lineloyl-ACP (n-C18_3ACP) + 1-octadec-9-12-15-trienoyl-sn-glycerol 3-phosphate => acyl carrier protein + 1,2-dioctadec-9-12-15-trienoyl-sn-glycerol 3-phosphate  (cytosol)

21. CDP-diacylglycerol synthetase (n-C18_3)
   H+ + 1,2-dioctadec-9-12-15-trienoyl-sn-glycerol 3-phosphate + CTP => Diphosphate + CDP-1,2-dioctadec-9-12-15-trienoylglycerol  (cytosol)

22. Phosphatidylglycerol synthase (n-C18_3)
   CDP-1,2-dioctadec-9-12-15-trienoylglycerol + Glycerol 3-phosphate => H+ + CMP + Phosphatidylglycerophosphate (dioctadec-9-12-15-trienoyl, n-C18_3)  (cytosol)

23. phosphatidylglycerol phosphate phosphatase (n-C18_3)
   H2O + Phosphatidylglycerophosphate (dioctadec-9-12-15-trienoyl, n-C18_3) => Phosphate + Phosphatidylglycerol (dioctadec-9-12-15-trienoyl, n-C18_3)  (cytosol)

24. stearoyl-CoA desaturase (delta-6 desaturase)
   2 H+ + O2 + 2 Reduced ferredoxin + A-lineloyl-ACP (n-C18_3ACP) => 2 H2O + OctadecatetraenoilACP + 2 Oxidized ferredoxin  (cytosol)

25. glycerol-3-phosphate acyltransferase (C18_3)
   OctadecatetraenoilACP + Glycerol 3-phosphate => acyl carrier protein + 1-octadec-6-9-12-15-tetraenoyl-sn-glycerol 3-phosphate  (cytosol)

26. 1-octadec-enoyl-sn-glycerol 3-phosphate O-acyltransferase (n-C18_4)
   1-octadec-6-9-12-15-tetraenoyl-sn-glycerol 3-phosphate + OctadecatetraenoilACP => acyl carrier protein + 1,2-dioctadec-6-9-12-15-tetraenoyl-sn-glycerol 3-phosphate  (cytosol)

27. CDP-diacylglycerol synthetase (n-C18_4)
   H+ + 1,2-dioctadec-6-9-12-15-tetraenoyl-sn-glycerol 3-phosphate + CTP => Diphosphate + CDP-1,2-dioctadec-6-9-12-15-tetraenoylglycerol  (cytosol)

28. Phosphatidylglycerol synthase (n-C18_4)
   CDP-1,2-dioctadec-6-9-12-15-tetraenoylglycerol + Glycerol 3-phosphate => H+ + CMP + Phosphatidylglycerophosphate (dioctadec-6-9-12-15-tetraenoyl, n-C18_4)  (cytosol)

29. phosphatidylglycerol phosphate phosphatase (n-C18_4)
   H2O + Phosphatidylglycerophosphate (dioctadec-6-9-12-15-tetraenoyl, n-C18_4) => Phosphate + Phosphatidylglycerol (dioctadec-6-9-12-15-tetraenoyl, n-C18_4)  (cytosol)

30. glycerol-3-phosphate acyltransferase (C18_2)
   linoleoyl-ACP (n-C18_2ACP) + Glycerol 3-phosphate => acyl carrier protein + 1-octadec-9-12-dienoyl-sn-glycerol 3-phosphate  (cytosol)

Subsystem: Fatty acid biosynthesis